PWY-8142 in an organism or community that the file does not name
Subsystem of Fischerella-sp-NIES-3754 (paromita98/RECONSTRUCTION-OF-GENOME-SCALE-METABOLIC-MODEL), a genome-scale metabolic model of an organism or community that the file does not name. It holds 5 reactions.

reaction | equation | compartment | EC | gene rule | PMID
rxn01107_c0: D-Glucono-1,5-lactone lactonohydrolase | H2O + Gluconolactone → H+ + GLCN | cytosol | 3.1.1.17 | - | -
rxn01829_c0: L-Arabinono-1,5-lactone lactonohydrolase | H2O + L-Arabinono-1,5-lactone → H+ + L-Arabinonate | cytosol | 3.1.1.17 | - | -
rxn02100_c0: L-Gulono-1,4-lactone lactonohydrolase | H2O + L-Gulonolactone ⇌ H+ + Gulonate | cytosol | 3.1.1.17 | - | -
rxn02663_c0: epsilon-Caprolactone lactonohydrolase | H2O + 2-Oxepanone → H+ + 6-Hydroxyhexanoate | cytosol | 3.1.1.17 | - | -
rxn03275_c0: L-Dehydroascorbate lactonohydrolase | H2O + Dehydroascorbate → 2,3-Dioxo-L-gulonate | cytosol | 3.1.1.17 | - | -